Cardiolipin Biosynthesis CL(i-12:0/i-13:0/a-25:0/i-24:0) (SMP0051493, PW052401)

Organism: Homo sapiens
Category: Disease

Description:
Cardiolipin (CL) is an important component of the inner mitochondrial membrane where it constitutes about 20% of the total lipid composition. It is essential for the optimal function of numerous enzymes that are involved in mitochondrial energy metabolism. (Wikipedia) Cardiolipin biosynthesis occurs mainly in the mitochondria, but there also exists an alternative synthesis route for CDP-diacylglycerol that takes place in the endoplasmic reticulum. This second route may supplement this pathway. All membrane-localized enzymes are coloured dark green in the image. First, dihydroxyacetone phosphate (or glycerone phosphate) from glycolysis is used by the cytosolic enzyme glycerol-3-phosphate dehydrogenase [NAD(+)] to synthesize sn-glycerol 3-phosphate. Second, the mitochondrial outer membrane enzyme glycerol-3-phosphate acyltransferase esterifies an acyl-group to the sn-1 position of sn-glycerol 3-phosphate to form 1-acyl-sn-glycerol 3-phosphate (lysophosphatidic acid or LPA). Third, the enzyme 1-acyl-sn-glycerol-3-phosphate acyltransferase converts LPA into phosphatidic acid (PA or 1,2-diacyl-sn-glycerol 3-phosphate) by esterifying an acyl-group to the sn-2 position of the glycerol backbone. PA is then transferred to the inner mitochondrial membrane to continue cardiolipin synthesis. Fourth, magnesium-dependent phosphatidate cytidylyltransferase catalyzes the conversion of PA into CDP-diacylglycerol. Fifth, CDP-diacylglycerol--glycerol-3-phosphate 3-phosphatidyltransferase synthesizes phosphatidylglycerophosphate (PGP). Sixth, phosphatidylglycerophosphatase and protein-tyrosine phosphatase dephosphorylates PGP to form phosphatidylglycerol (PG). Last, cardiolipin synthase catalyzes the synthesis of cardiolipin by transferring a phosphatidyl group from a second CDP-diacylglycerol to PG. It requires a divalent metal cation cofactor. Newly synthesized cardiolipins undergo remodeling, a process carried out by the enzyme tafazzin. A mutated tafazzin gene disrupts this post-synthetic remodeling and causes Barth syndrome (BTHS), an X-linked human disease (PMID: 16973164). BTHS patients seem to lack acyl specificity and consequently, many potential cardiolipin species can exist (PMID: 16226238).

Reactions:
1. NADH + Dihydroxyacetone phosphate + Hydrogen Ion => NAD + Glycerol 3-phosphate; enzyme: Glycerol-3-phosphate dehydrogenase [NAD(+)], cytoplasmic (GPD1)
2. Isododecanoyl-CoA + Glycerol 3-phosphate => Coenzyme A + LPA(i-12:0/0:0); enzyme: Glycerol-3-phosphate acyltransferase 1, mitochondrial (GPAM)
3. LPA(i-12:0/0:0) + Isotridecanoyl-CoA => PA(i-12:0/i-13:0) + Coenzyme A; enzyme: 1-acyl-sn-glycerol-3-phosphate acyltransferase epsilon (AGPAT5)
4. PA(i-12:0/i-13:0) + Cytidine triphosphate => Pyrophosphate + CDP-DG(i-12:0/i-13:0); enzyme: Phosphatidate cytidylyltransferase 2 (CDS2); EC 2.7.7.41
5. CDP-DG(i-12:0/i-13:0) + Glycerol 3-phosphate => Cytidine monophosphate + PGP(i-12:0/i-13:0); enzyme: CDP-diacylglycerol--glycerol-3-phosphate 3-phosphatidyltransferase, mitochondrial (PGS1); EC 2.7.8.5
6. Water + PGP(i-12:0/i-13:0) => PG(i-12:0/i-13:0) + Phosphate; enzyme: Phosphatidylglycerophosphatase and protein-tyrosine phosphatase 1 (PTPMT1)
7. CDP-DG(a-25:0/i-24:0) + PG(i-12:0/i-13:0) => Cytidine monophosphate + CL(i-12:0/i-13:0/a-25:0/i-24:0); enzyme: Cardiolipin synthase (CRLS1)

Linked pathways:
Glycolysis via Dihydroxyacetone phosphate

Proteins:
Phosphatidate cytidylyltransferase 2 (CDS2, O95674); Cardiolipin synthase (CRLS1, Q9UJA2); CDP-diacylglycerol--glycerol-3-phosphate 3-phosphatidyltransferase, mitochondrial (PGS1, Q32NB8); Glycerol-3-phosphate acyltransferase 1, mitochondrial (GPAM, Q9HCL2); Glycerol-3-phosphate dehydrogenase [NAD(+)], cytoplasmic (GPD1, P21695); Phosphatidylglycerophosphatase and protein-tyrosine phosphatase 1 (PTPMT1, Q8WUK0); 1-acyl-sn-glycerol-3-phosphate acyltransferase epsilon (AGPAT5, Q9NUQ2)

Metabolites:
CDP-DG(a-25:0/i-24:0); CDP-DG(i-12:0/i-13:0); CL(i-12:0/i-13:0/a-25:0/i-24:0); Coenzyme A; Cytidine monophosphate; Cytidine triphosphate; Dihydroxyacetone phosphate; Glycerol 3-phosphate; Hydrogen Ion; Isododecanoyl-CoA; Isotridecanoyl-CoA; LPA(i-12:0/0:0); NAD; NADH; PA(i-12:0/i-13:0); PG(i-12:0/i-13:0); PGP(i-12:0/i-13:0); Phosphate; Pyrophosphate; Water

References:
PMID 16678169, PMID 21173190, PMID 22409430, PMID 18238778, PMID 16460752, PMID 24549054, PMID 7772607, PMID 14702039, PMID 17974005